AGORA 1.03 Butyrivibrio fibrisolvens 16/4, a genome-scale metabolic model of Butyrivibrio fibrisolvens 16/4: subsystems with one or two reactions

Tropane, piperidine and pyridine alkaloid biosynthesis
- L-allysine → H2O + H+ + 1-piperideine-6-carboxylate in the cytosol. 2-Aminoadipate 6-semialdehyde (EC 1.2.1.31, 1.4.1.18), no gene assigned.

Glutathione metabolism
- L-cysteinylglycine + H2O → L-cysteine + Glycine in the cytosol. Alanyl Aminopeptidase (Cys-Gly) (EC 3.4.11.1, 3.4.11.2, 3.4.11.23), encoded by 657324.3.peg.136 or 657324.3.peg.236 or 657324.3.peg.2696.
- 2 Reduced glutathione + Hydrogen peroxide → Oxidized glutathione + 2 H2O in the cytosol. Glutathione Peroxidase, encoded by 657324.3.peg.658.

Nitrogen metabolism
- Carbamate + 2 H+ ⇌ CO2 + Ammonium in the cytosol. carbamate hydro-lyase, no gene assigned.

Nucleotide sugar metabolism
- dTTP + D-Glucose 1-phosphate + H+ → dTDP-glucose(2-) + Diphosphate in the cytosol. Glucose-1-Phosphate Thymidylyltransferase (EC 2.7.7.24), encoded by 657324.3.peg.2352 or 657324.3.peg.2574.
- dTDP-glucose(2-) → dTDP-4-dehydro-6-deoxy-alpha-D-glucose(2-) + H2O in the cytosol. DTDPglucose 4, 6-Dehydratase (EC 4.2.1.46), encoded by 657324.3.peg.2353 or (657324.3.peg.2576 and 657324.3.peg.2577).

tRNA Charging
- L-Glutamyl-tRNA(Glu) + H+ + NADPH → L-Glutamate 1-semialdehyde + NADP+ + tRNA (Glu) in the cytosol. glutamyl-tRNA reductase (EC 1.2.1.70), no gene assigned.
- ATP + L-glutamate(1-) + tRNA (Glu) → AMP + L-Glutamyl-tRNA(Glu) + Diphosphate in the cytosol. Glutamyl-tRNA synthetase (EC 6.1.1, 6.1.1.17, 6.1.1.24), encoded by 657324.3.peg.1938.

Tetrahydrobiopterin metabolism
- GTP + H2O → 7,8-dihydroneopterin 3-triphosphate(4-) + Formate + H+ in the cytosol. GTP Cyclohydrolase I (EC 3.5.4.16), encoded by 657324.3.peg.2119.

Miscellaneous
- CO2 + H2O ⇌ H+ + Bicarbonate in the cytosol. Carboxylic Acid Dissociation, no gene assigned.

Biosynthesis of siderophore group nonribosomal peptides
- H2O + Isochorismate → 2,3-Dihydro-2,3-dihydroxybenzoate + pyruvate in the cytosol. isochorismatase (EC 3.3.2.1), encoded by 657324.3.peg.774.

Oxidative phosphorylation
- H2O + Diphosphate → H+ + 2 phosphate in the cytosol. Inorganic Diphosphatase (EC 3.6.1.1), encoded by 657324.3.peg.3042.

Others
- 5-Hydroxyisourate + H2O ⇌ (R)-Allantoin + CO2 in the cytosol. RE3351C, no gene assigned.
- H2O + Peptide-L-methionine + Oxidized thioredoxin ⇌ Peptide-L-methionine (R)-S-oxide + Reduced thioredoxin in the cytosol. Peptide-methionine thioredoxin-disulfide S-oxidoreductase, encoded by 657324.3.peg.1813.

ROS detoxification
- 2 H+ + 2 superoxide → Hydrogen peroxide + O2 in the cytosol. Superoxide Dismutase (EC 1.15.1.1), encoded by 657324.3.peg.2451.
- Hydrogen peroxide + Reduced thioredoxin → 2 H2O + Oxidized thioredoxin in the cytosol. hydrogen peroxide reductase (thioredoxin) (EC 1.11.1.15, 1.11.1.16), encoded by 657324.3.peg.1000 or 657324.3.peg.1055.

Sulfur metabolism
- H+ + NADPH + Oxidized thioredoxin ⇌ NADP+ + Reduced thioredoxin in the cytosol. Thioredoxin reductase (EC 1.8.1.9), encoded by 657324.3.peg.101 or 657324.3.peg.1054.